A KEGG organism pathway
Organism: Pontimonas salivibrio (Prokaryotes > Bacteria > Actinomycetota > Pontimonas)
The steps and any description are KEGG's general ones. This genome's genes are matched to them by orthology.
Only part of this genome's gene assignments is listed here.

## Reaction sequence 1
1. Acetyl-CoA <=> Acetyl phosphate. Acetyl-CoA + Orthophosphate <=> CoA + Acetyl phosphate (R00230, EC 2.3.1.8). Catalysed by phosphate acetyltransferase: C3B54_111738a.
2. Acetyl phosphate <=> Acetate. ATP + Acetate <=> ADP + Acetyl phosphate (R00315, EC 2.7.2.1). Catalysed by acetate kinase: C3B54_111738.

## Further reactions
3-Hydroxypropionyl-CoA <=> Propenoyl-CoA. 3-Hydroxypropionyl-CoA <=> Propenoyl-CoA + H2O (R03045, EC 4.2.1.116). Catalysed by 3-hydroxypropionyl-coenzyme A dehydratase: C3B54_111272.
Isocitrate <=> cis-Aconitate. Isocitrate <=> cis-Aconitate + H2O (R01900, EC 4.2.1.3). Catalysed by aconitate hydratase A / 2-methylisocitrate dehydratase: C3B54_11941.
cis-Aconitate <=> Citrate. Citrate <=> cis-Aconitate + H2O (R01325, EC 4.2.1.3). Catalysed by aconitate hydratase A / 2-methylisocitrate dehydratase: C3B54_11941.
Oxaloacetate + Acetyl-CoA <=> Citrate. Citrate + CoA <=> Acetyl-CoA + H2O + Oxaloacetate (R00351, EC 2.3.3.1). Catalysed by citrate synthase: C3B54_111563.
2-Oxoglutarate <=> L-Glutamate. L-Glutamate + NADP+ + H2O <=> 2-Oxoglutarate + Ammonia + NADPH + H+ (R00248, EC 1.4.1.13). Catalysed by glutamate synthase (NADPH) large chain: C3B54_111076.
D-Glyceraldehyde 3-phosphate <=> Glycerone phosphate (R01015, EC 5.3.1.1). Catalysed by triosephosphate isomerase (TIM): C3B54_111057.
D-Fructose 1,6-bisphosphate <=> D-Fructose 6-phosphate. D-Fructose 1,6-bisphosphate + H2O <=> D-Fructose 6-phosphate + Orthophosphate (R00762, EC 3.1.3.11). Catalysed by fructose-1,6-bisphosphatase II: C3B54_11537.
D-Ribose 5-phosphate <=> D-Ribulose 5-phosphate (R01056, EC 5.3.1.6). Catalysed by ribose 5-phosphate isomerase B: C3B54_11737.
5-Oxopentanoate <=> Glutarate. 5-Oxopentanoate + NAD+ + H2O <=> Glutarate + NADH + H+ (R02401, EC 1.2.1.20). Catalysed by succinate-semialdehyde dehydrogenase / glutarate-semialdehyde dehydrogenase: C3B54_111501.
beta-D-Glucose 6-phosphate <=> D-Glucono-1,5-lactone 6-phosphate. beta-D-Glucose 6-phosphate + NADP+ <=> D-Glucono-1,5-lactone 6-phosphate + NADPH + H+ (R02736, EC 1.1.1.363, 1.1.1.49). Catalysed by glucose-6-phosphate 1-dehydrogenase: C3B54_111052.
beta-D-Glucose 6-phosphate <=> D-Glucono-1,5-lactone 6-phosphate. beta-D-Glucose 6-phosphate + NAD+ <=> D-Glucono-1,5-lactone 6-phosphate + NADH + H+ (R10907, EC 1.1.1.363). Catalysed by glucose-6-phosphate 1-dehydrogenase: C3B54_111052.
D-Fructose 6-phosphate <=> alpha-D-Glucose 6-phosphate. alpha-D-Glucose 6-phosphate <=> D-Fructose 6-phosphate (R13199, EC 5.3.1.9). Catalysed by glucose-6-phosphate isomerase: C3B54_111051.
alpha-D-Glucose 6-phosphate <=> beta-D-Glucose 6-phosphate (R02739, EC 5.3.1.9). Catalysed by glucose-6-phosphate isomerase: C3B54_111051.
D-Fructose 6-phosphate <=> D-Fructose 1,6-bisphosphate. ATP + D-Fructose 6-phosphate <=> ADP + D-Fructose 1,6-bisphosphate (R00756, EC 2.7.1.11). Catalysed by ATP-dependent phosphofructokinase / diphosphate-dependent phosphofructokinase: C3B54_11213.
Sulfate <=> Adenylyl sulfate. ATP + Sulfate <=> Diphosphate + Adenylyl sulfate (R00529, EC 2.7.7.4). Catalysed by bifunctional enzyme CysN/CysC: C3B54_1110; sulfate adenylyltransferase subunit 2: C3B54_119.
Adenylyl sulfate <=> 3'-Phosphoadenylyl sulfate. ATP + Adenylyl sulfate <=> ADP + 3'-Phosphoadenylyl sulfate (R00509, EC 2.7.1.25). Catalysed by bifunctional enzyme CysN/CysC: C3B54_1110.
(Z)-But-2-ene-1,2,3-tricarboxylate <=> (2S,3R)-3-Hydroxybutane-1,2,3-tricarboxylate. (2S,3R)-3-Hydroxybutane-1,2,3-tricarboxylate <=> (Z)-But-2-ene-1,2,3-tricarboxylate + H2O (R04425, EC 4.2.1.99). Catalysed by aconitate hydratase A / 2-methylisocitrate dehydratase: C3B54_11941.
Acetaldehyde <=> Acetate. Acetaldehyde + NAD+ + H2O <=> Acetate + NADH + H+ (R00710, EC 1.2.1.3). Catalysed by aldehyde dehydrogenase (NAD+): C3B54_11803.
Acetaldehyde <=> Acetate. Acetaldehyde + NADP+ + H2O <=> Acetate + NADPH + H+ (R00711, EC 1.2.1.-). Catalysed by aldehyde dehydrogenase: C3B54_11556.
Pyruvate <=> Acetyl-CoA. Pyruvate + CoA + NAD+ <=> Acetyl-CoA + CO2 + NADH + H+ (R00209, EC 1.2.1.104). Catalysed by dihydrolipoyl dehydrogenase: C3B54_11923.
Succinate semialdehyde <=> Succinate. Succinate semialdehyde + NAD+ + H2O <=> Succinate + NADH + H+ (R00713, EC 1.2.1.16). Catalysed by succinate-semialdehyde dehydrogenase / glutarate-semialdehyde dehydrogenase: C3B54_111501.
Succinate semialdehyde <=> Succinate. Succinate semialdehyde + NADP+ + H2O <=> Succinate + NADPH + H+ (R00714, EC 1.2.1.16, 1.2.1.79). Catalysed by succinate-semialdehyde dehydrogenase / glutarate-semialdehyde dehydrogenase: C3B54_111501.
L-Glutamate <=> L-Glutamine. 2 L-Glutamate + NADP+ <=> L-Glutamine + 2-Oxoglutarate + NADPH + H+ (R00114, EC 1.4.1.13). Catalysed by glutamate synthase (NADPH) large chain: C3B54_111076.
2-Oxoglutarate <=> Succinyl-CoA. 2-Oxoglutarate + CoA + NAD+ <=> Succinyl-CoA + CO2 + NADH + H+ (R08549, EC 1.2.1.105). Catalysed by dihydrolipoyl dehydrogenase: C3B54_11923.
3-Phospho-D-glycerate <=> 3-Phosphonooxypyruvate. 3-Phospho-D-glycerate + NAD+ <=> 3-Phosphonooxypyruvate + NADH + H+ (R01513, EC 1.1.1.95). Catalysed by D-3-phosphoglycerate dehydrogenase / 2-oxoglutarate reductase: C3B54_11677.
D-Fructose 6-phosphate <=> D-Fructose 1,6-bisphosphate. Diphosphate + D-Fructose 6-phosphate <=> Orthophosphate + D-Fructose 1,6-bisphosphate (R00764, EC 2.7.1.90). Catalysed by ATP-dependent phosphofructokinase / diphosphate-dependent phosphofructokinase: C3B54_11213.
L-Serine <=> O-Acetyl-L-serine. L-Serine + Acetyl-CoA <=> O-Acetyl-L-serine + CoA (R00586, EC 2.3.1.30). Catalysed by serine O-acetyltransferase: C3B54_1172.
Hydrogen sulfide + O-Acetyl-L-serine <=> Acetate + L-Cysteine. O-Acetyl-L-serine + Hydrogen sulfide <=> L-Cysteine + Acetate (R00897, EC 2.5.1.47). Catalysed by cysteine synthase: C3B54_1173.
2-Phospho-D-glycerate <=> 3-Phospho-D-glycerate (R01518, EC 5.4.2.11). Catalysed by 2,3-bisphosphoglycerate-dependent phosphoglycerate mutase: C3B54_111708.
alpha-D-Glucose 6-phosphate <=> beta-D-Fructose 6-phosphate (R02740, EC 5.3.1.9). Catalysed by glucose-6-phosphate isomerase: C3B54_111051.
L-Aspartate 4-semialdehyde <=> (2S,4S)-4-Hydroxy-2,3,4,5-tetrahydrodipicolinate. L-Aspartate 4-semialdehyde + Pyruvate <=> (2S,4S)-4-Hydroxy-2,3,4,5-tetrahydrodipicolinate + H2O (R10147, EC 4.3.3.7). Catalysed by 4-hydroxy-tetrahydrodipicolinate synthase: C3B54_111396.
Ammonia <=> L-Glutamine. ATP + L-Glutamate + Ammonia <=> ADP + Orthophosphate + L-Glutamine (R00253, EC 6.3.1.2). Catalysed by glutamine synthetase: C3B54_11917, C3B54_11919.
3-Oxoadipate <=> 3-Oxoadipyl-CoA. Succinyl-CoA + 3-Oxoadipate <=> Succinate + 3-Oxoadipyl-CoA (R02990, EC 2.8.3.6). Catalysed by 3-oxoadipate CoA-transferase, alpha subunit: C3B54_111339.
D-Glucose 1-phosphate <=> UDP-glucose. UTP + D-Glucose 1-phosphate <=> Diphosphate + UDP-glucose (R00289, EC 2.7.7.9). Catalysed by UTP--glucose-1-phosphate uridylyltransferase: C3B54_11447.
UDP-glucose <=> UDP-glucuronate. UDP-glucose + H2O + 2 NAD+ <=> UDP-glucuronate + 2 NADH + 2 H+ (R00286, EC 1.1.1.22). Catalysed by UDPglucose 6-dehydrogenase: C3B54_111679.
Ethanol <=> Acetaldehyde. Ethanol + NADP+ <=> Acetaldehyde + NADPH + H+ (R00746, EC 1.1.1.2). Catalysed by alcohol dehydrogenase (NADP+): C3B54_11829.
D-Glucose 1-phosphate <=> alpha-D-Glucose. D-Glucose 1-phosphate + H2O <=> alpha-D-Glucose + Orthophosphate (R00947, EC 3.1.3.10). Catalysed by glucose-1-phosphatase: C3B54_111438.
beta-D-Glucose <=> beta-D-Glucose 6-phosphate. ATP + beta-D-Glucose <=> ADP + beta-D-Glucose 6-phosphate (R01600, EC 2.7.1.2). Catalysed by glucokinase: C3B54_11963.
beta-D-Glucose <=> beta-D-Glucose 6-phosphate. Polyphosphate + beta-D-Glucose <=> Polyphosphate + beta-D-Glucose 6-phosphate (R02187, EC 2.7.1.63). Catalysed by polyphosphate glucokinase: C3B54_11912.
alpha-D-Glucose <=> alpha-D-Glucose 6-phosphate. ATP + alpha-D-Glucose <=> ADP + alpha-D-Glucose 6-phosphate (R01786, EC 2.7.1.2). Catalysed by glucokinase: C3B54_11963.
alpha-D-Glucose <=> alpha-D-Glucose 6-phosphate. Polyphosphate + alpha-D-Glucose <=> Polyphosphate + alpha-D-Glucose 6-phosphate (R02189, EC 2.7.1.63). Catalysed by polyphosphate glucokinase: C3B54_11912.
D-Allose 6-phosphate <=> D-Allulose 6-phosphate (R09030, EC 5.3.1.6). Catalysed by ribose 5-phosphate isomerase B: C3B54_11737.
Chloroacetaldehyde <=> Chloroacetic acid. Chloroacetaldehyde + NAD+ + H2O <=> Chloroacetic acid + NADH + H+ (R05286, EC 1.2.1.3). Catalysed by aldehyde dehydrogenase (NAD+): C3B54_11803.
trans-3-Chloroallyl aldehyde <=> trans-3-Chloroacrylic acid. trans-3-Chloroallyl aldehyde + H2O <=> trans-3-Chloroacrylic acid + 2 H+ (R05237, EC 1.2.1.3). Catalysed by aldehyde dehydrogenase (NAD+): C3B54_11803.
cis-3-Chloroallyl aldehyde <=> cis-3-Chloroacrylic acid. cis-3-Chloroallyl aldehyde + H2O <=> cis-3-Chloroacrylic acid + 2 H+ (R05238, EC 1.2.1.3). Catalysed by aldehyde dehydrogenase (NAD+): C3B54_11803.

The pathway described above: Microbial metabolism in diverse environments - Pontimonas salivibrio
KEGG pathway psai01120
Class: Pathway map

## Modules complete in this genome
Pentose phosphate pathway, non-oxidative phase, fructose-6P => ribose-5P (M00007)
Phosphate acetyltransferase-acetate kinase pathway, acetyl-CoA => acetate (M00579)
